MetaCyc:glycolysis II (from fructose 6-phosphate) in an organism or community that the file does not name
Subsystem of Model Exported from COBRA Toolbox (emilpaulitz/PCM), a genome-scale metabolic model of an organism or community that the file does not name. It holds 28 reactions and 17 genes.

1. Pyr kinase (PyrK_h_EXP_1), EC 2.7.1.40
   Adenosine 5-diphosphate + Phosphoenolpyruvate + H+, proton + 0.00453314 prot_G00067 + 0.00471191 prot_G00668 => Adenosine 5-triphosphate + Pyruvate  (chloroplast)
   Genes: ATTanz_1_1G38840 and ATTanz_1_3G32170
   Rhea 18157, 18158; KEGG R00200; MetaNetX MNXR103371

2. ATP:pyruvate,water phosphotransferase (R00199), EC 2.7.9.2
   H2O, water + Adenosine 5-triphosphate + Pyruvate + 0.447034 prot_standard => Adenosine 5-monophosphate + Orthophosphate + Phosphoenolpyruvate + 2 H+, proton  (chloroplast)
   Rhea 11364, 11365; KEGG R00199; MetaNetX MNXR103140
   Note: Evidence and GPR from Uniprot or BRENDA

3. Pyr kinase (PyrK_h_EXP_2), EC 2.7.1.40
   Adenosine 5-diphosphate + Phosphoenolpyruvate + H+, proton + 0.00471191 prot_G00668 + 0.00459929 prot_G01376 => Adenosine 5-triphosphate + Pyruvate  (chloroplast)
   Genes: ATTanz_1_3G32170 and ATTanz_1_5G52670
   Rhea 18157, 18158; KEGG R00200; MetaNetX MNXR103371

4. ATP:D-fructose-6-phosphate 1-phosphotransferase (R00756_EXP_1), EC 2.7.1.11
   Adenosine 5-triphosphate + H+, proton + D-Fructose 6-phosphate + 0.447477 prot_G00578 => Adenosine 5-diphosphate + Fructose 1,6-bisphosphate  (chloroplast)
   Genes: ATTanz_1_2G22440
   Rhea 16109, 16110; KEGG R00756; MetaNetX MNXR145952

5. ATP:3-phospho-D-glycerate 1-phosphotransferase (reversible) (R01512_REV_EXP_1), EC 2.7.2.3
   Adenosine 5-diphosphate + 3-Phospho-D-glyceroyl phosphate + 0.00436532 prot_G00077 => Adenosine 5-triphosphate + 3-Phosphoglycerate  (chloroplast)
   Genes: ATTanz_1_1G50360
   Rhea 14801, 14802; KEGG R01512; MetaNetX MNXR191159

6. ATP:D-fructose-6-phosphate 1-phosphotransferase (R00756_EXP_2), EC 2.7.1.11
   Adenosine 5-triphosphate + H+, proton + D-Fructose 6-phosphate + 0.226574 prot_G01427 => Adenosine 5-diphosphate + Fructose 1,6-bisphosphate  (chloroplast)
   Genes: ATTanz_1_5G61120
   Rhea 16109, 16110; KEGG R00756; MetaNetX MNXR145952

7. ATP:3-phospho-D-glycerate 1-phosphotransferase (reversible) (R01512_REV_EXP_2), EC 2.7.2.3
   Adenosine 5-diphosphate + 3-Phospho-D-glyceroyl phosphate + 0.00436922 prot_G00716 => Adenosine 5-triphosphate + 3-Phosphoglycerate  (chloroplast)
   Genes: ATTanz_1_3G21580
   Rhea 14801, 14802; KEGG R01512; MetaNetX MNXR191159

8. ATP:3-phospho-D-glycerate 1-phosphotransferase (R01512_EXP_1), EC 2.7.2.3
   Adenosine 5-triphosphate + 3-Phosphoglycerate + 0.135701 prot_G00077 => Adenosine 5-diphosphate + 3-Phospho-D-glyceroyl phosphate  (chloroplast)
   Genes: ATTanz_1_1G50360
   Rhea 14801, 14802; KEGG R01512; MetaNetX MNXR191159

9. D-glyceraldehyde-3-phosphate:NAD+ oxidoreductase (phosphorylating) (reversible) (R01061_REV_EXP_1), EC 1.2.1.12, 1.2.1.59
   NADH + H+, proton + 3-Phospho-D-glyceroyl phosphate + 0.140667 prot_G00090 => Orthophosphate + Glyceraldehyde 3-phosphate + NAD+  (chloroplast)
   Genes: ATTanz_1_1G24980
   Rhea 10300, 10301; KEGG R01061; MetaNetX MNXR191943

10. D-glyceraldehyde-3-phosphate aldose-ketose-isomerase (R01015), EC 5.3.1.1
   Glyceraldehyde 3-phosphate + 0.00227774 prot_G00505 => glycerone phosphate  (chloroplast)
   Genes: ATTanz_1_2G21350
   Rhea 18585, 18586; KEGG R01015; MetaNetX MNXR146574

11. D-glyceraldehyde-3-phosphate aldose-ketose-isomerase (reversible) (R01015_REV), EC 5.3.1.1
   glycerone phosphate + 0.00711163 prot_G00505 => Glyceraldehyde 3-phosphate  (chloroplast)
   Genes: ATTanz_1_2G21350
   Rhea 18585, 18586; KEGG R01015; MetaNetX MNXR146574

12. D-glyceraldehyde-3-phosphate:NAD+ oxidoreductase (phosphorylating) (R01061_EXP_1), EC 1.2.1.12, 1.2.1.59
   Orthophosphate + Glyceraldehyde 3-phosphate + NAD+ + 0.0862292 prot_G00090 => NADH + H+, proton + 3-Phospho-D-glyceroyl phosphate  (chloroplast)
   Genes: ATTanz_1_1G24980
   Rhea 10300, 10301; KEGG R01061; MetaNetX MNXR191943

13. D-glyceraldehyde-3-phosphate:NAD+ oxidoreductase (phosphorylating) (reversible) (R01061_REV_EXP_2), EC 1.2.1.12, 1.2.1.59
   NADH + H+, proton + 3-Phospho-D-glyceroyl phosphate + 0.140475 prot_G00332 => Orthophosphate + Glyceraldehyde 3-phosphate + NAD+  (chloroplast)
   Genes: ATTanz_1_1G71110
   Rhea 10300, 10301; KEGG R01061; MetaNetX MNXR191943

14. D-glyceraldehyde-3-phosphate:NAD+ oxidoreductase (phosphorylating) (R01061_EXP_2), EC 1.2.1.12, 1.2.1.59
   Orthophosphate + Glyceraldehyde 3-phosphate + NAD+ + 0.0861111 prot_G00332 => NADH + H+, proton + 3-Phospho-D-glyceroyl phosphate  (chloroplast)
   Genes: ATTanz_1_1G71110
   Rhea 10300, 10301; KEGG R01061; MetaNetX MNXR191943

15. D-fructose-1,6-bisphosphate D-glyceraldehyde-3-phosphate-lyase (glycerone-phosphate-forming) (reversible) (R01068_REV_EXP_1), EC 4.1.2.13
   4 H+, proton + glycerone phosphate + Glyceraldehyde 3-phosphate + 1.22625 prot_G00619 => Fructose 1,6-bisphosphate  (chloroplast)
   Genes: ATTanz_1_2G10470
   Rhea 14729, 14730; KEGG R01068; MetaNetX MNXR153519

16. D-Fructose-1,6-bisphosphate 1-phosphohydrolase (R00762), EC 3.1.3.11
   H2O, water + Fructose 1,6-bisphosphate + 4.18033 prot_G00841 => Orthophosphate + 2 H+, proton + D-Fructose 6-phosphate  (chloroplast)
   Genes: ATTanz_1_3G49720
   Rhea 11064, 11065; KEGG R00762; MetaNetX MNXR147046

17. D-fructose-1,6-bisphosphate D-glyceraldehyde-3-phosphate-lyase (glycerone-phosphate-forming) (reversible) (R01068_REV_EXP_2), EC 4.1.2.13
   4 H+, proton + glycerone phosphate + Glyceraldehyde 3-phosphate + 1.2401 prot_G00455 => Fructose 1,6-bisphosphate  (chloroplast)
   Genes: ATTanz_1_2G21500
   Rhea 14729, 14730; KEGG R01068; MetaNetX MNXR153519

18. D-fructose-1,6-bisphosphate D-glyceraldehyde-3-phosphate-lyase (glycerone-phosphate-forming) (R01068_EXP_1), EC 4.1.2.13
   Fructose 1,6-bisphosphate + 0.152093 prot_G00619 => 4 H+, proton + glycerone phosphate + Glyceraldehyde 3-phosphate  (chloroplast)
   Genes: ATTanz_1_2G10470
   Rhea 14729, 14730; KEGG R01068; MetaNetX MNXR153519

19. D-fructose-1,6-bisphosphate D-glyceraldehyde-3-phosphate-lyase (glycerone-phosphate-forming) (reversible) (R01068_REV_EXP_3), EC 4.1.2.13
   4 H+, proton + glycerone phosphate + Glyceraldehyde 3-phosphate + 1.24274 prot_G01192 => Fructose 1,6-bisphosphate  (chloroplast)
   Genes: ATTanz_1_4G46070
   Rhea 14729, 14730; KEGG R01068; MetaNetX MNXR153519

20. D-fructose-1,6-bisphosphate D-glyceraldehyde-3-phosphate-lyase (glycerone-phosphate-forming) (R01068_EXP_2), EC 4.1.2.13
   Fructose 1,6-bisphosphate + 0.153811 prot_G00455 => 4 H+, proton + glycerone phosphate + Glyceraldehyde 3-phosphate  (chloroplast)
   Genes: ATTanz_1_2G21500
   Rhea 14729, 14730; KEGG R01068; MetaNetX MNXR153519

21. D-fructose-1,6-bisphosphate D-glyceraldehyde-3-phosphate-lyase (glycerone-phosphate-forming) (R01068_EXP_3), EC 4.1.2.13
   Fructose 1,6-bisphosphate + 0.154139 prot_G01192 => 4 H+, proton + glycerone phosphate + Glyceraldehyde 3-phosphate  (chloroplast)
   Genes: ATTanz_1_4G46070
   Rhea 14729, 14730; KEGG R01068; MetaNetX MNXR153519

22. ATP:3-phospho-D-glycerate 1-phosphotransferase (R01512_EXP_2), EC 2.7.2.3
   Adenosine 5-triphosphate + 3-Phosphoglycerate + 0.135823 prot_G00716 => Adenosine 5-diphosphate + 3-Phospho-D-glyceroyl phosphate  (chloroplast)
   Genes: ATTanz_1_3G21580
   Rhea 14801, 14802; KEGG R01512; MetaNetX MNXR191159

23. D-phosphoglycerate 2,3-phosphomutase (reversible) (R01518_REV_EXP_1), EC 5.4.2.11, 5.4.2.12
   3-Phosphoglycerate + 0.0163868 prot_G00140 => 2-Phosphoglycerate  (chloroplast)
   Genes: ATTanz_1_1G30420
   Rhea 15901, 15902; KEGG R01518; MetaNetX MNXR102547

24. 2-phospho-D-glycerate hydro-lyase (phosphoenolpyruvate-forming) (R00658), EC 4.2.1.11
   2-Phosphoglycerate + 0.0517645 prot_G00001 => H2O, water + Phosphoenolpyruvate  (chloroplast)
   Genes: ATTanz_1_1G65910
   Rhea 10164, 10165; KEGG R00658; MetaNetX MNXR97932

25. 2-phospho-D-glycerate hydro-lyase (phosphoenolpyruvate-forming) (reversible) (R00658_REV), EC 4.2.1.11
   H2O, water + Phosphoenolpyruvate + 0.349452 prot_G00001 => 2-Phosphoglycerate  (chloroplast)
   Genes: ATTanz_1_1G65910
   Rhea 10164, 10165; KEGG R00658; MetaNetX MNXR97932

26. D-phosphoglycerate 2,3-phosphomutase (R01518_EXP_1), EC 5.4.2.11, 5.4.2.12
   2-Phosphoglycerate + 0.00271406 prot_G00140 => 3-Phosphoglycerate  (chloroplast)
   Genes: ATTanz_1_1G30420
   Rhea 15901, 15902; KEGG R01518; MetaNetX MNXR102547

27. D-phosphoglycerate 2,3-phosphomutase (reversible) (R01518_REV_EXP_2), EC 5.4.2.11, 5.4.2.12
   3-Phosphoglycerate + 0.016358 prot_G00324 => 2-Phosphoglycerate  (chloroplast)
   Genes: ATTanz_1_1G69650
   Rhea 15901, 15902; KEGG R01518; MetaNetX MNXR102547

28. D-phosphoglycerate 2,3-phosphomutase (R01518_EXP_2), EC 5.4.2.11, 5.4.2.12
   2-Phosphoglycerate + 0.00270929 prot_G00324 => 3-Phosphoglycerate  (chloroplast)
   Genes: ATTanz_1_1G69650
   Rhea 15901, 15902; KEGG R01518; MetaNetX MNXR102547